Nostoc-punctiforme (paromita98/RECONSTRUCTION-OF-GENOME-SCALE-METABOLIC-MODEL): tunicamycin biosynthesis
Organism: Nostoc punctiforme
30 reactions and 1 gene.

reaction | equation | compartment | EC | gene rule | PMID
NAD+ phosphohydrolase | H2O + NAD → 2 H+ + AMP + Nicotinamide ribonucleotide | cytosol | 3.6.1.9, 3.6.1.19 | - | -
Nicotinamide ribonucleotide phosphohydrolase | H2O + Nicotinamide ribonucleotide → Phosphate + N-Ribosylnicotinamide | cytosol | 3.1.3.5 | NC_010628_1_1111771_1112565 | -
FAD nucleotidohydrolase | H2O + FAD → 2 H+ + AMP + FMN | cytosol | 3.6.1.9, 3.6.1.19 | - | -
Adenosine 5'-monophosphate phosphohydrolase | H2O + AMP → Phosphate + Adenosine | cytosol | 3.1.3.5 | NC_010628_1_1111771_1112565 | -
UDP-glucose glucophosphohydrolase | H2O + UDP-glucose → 2 H+ + UMP + Glucose-1-phosphate | cytosol | 3.6.1.9, 3.6.1.19 | - | -
Uridine 5'-monophosphate phosphohydrolase | H2O + UMP → Phosphate + Uridine | cytosol | 3.1.3.5 | NC_010628_1_1111771_1112565 | -
GTP diphosphohydrolase (diphosphate-forming) | H2O + GTP → PPi + 2 H+ + GMP | cytosol | 3.6.1.9, 3.6.1.19 | - | -
Guanosine 5'-monophosphate phosphohydrolase | H2O + GMP → Phosphate + Guanosine | cytosol | 3.1.3.5 | NC_010628_1_1111771_1112565 | -
3'-phosphoadenylyl-sulfate sulfohydrolase | H2O + 3-phosphoadenylylsulfate → 2 H+ + Adenosine 3-5-bisphosphate + Sulfate | cytosol | 3.6.1.9, 3.6.1.19 | - | -
Cytidine-5'-monophosphate phosphohydrolase | H2O + CMP → Phosphate + Cytidine | cytosol | 3.1.3.5 | NC_010628_1_1111771_1112565 | -
Uridine triphosphate pyrophosphohydrolase | H2O + UTP → PPi + 2 H+ + UMP | cytosol | 3.6.1.9, 3.6.1.19 | - | -
Inosine 5'-triphosphate pyrophosphohydrolase | H2O + ITP → PPi + 2 H+ + IMP | cytosol | 3.6.1.9, 3.6.1.19 | - | -
Inosine 5'-monophosphate phosphohydrolase | H2O + IMP → Phosphate + Inosine | cytosol | 3.1.3.5 | NC_010628_1_1111771_1112565 | -
Thymidylate 5'-phosphohydrolase | H2O + dTMP → Phosphate + Thymidine | cytosol | 3.1.3.5 | NC_010628_1_1111771_1112565 | -
2'-Deoxycytidine 5'-monophosphate phosphohydrolase | H2O + dCMP → Phosphate + Deoxycytidine | cytosol | 3.1.3.5 | NC_010628_1_1111771_1112565 | -
2'-Deoxyguanosine 5'-triphosphate diphosphohydrolase | H2O + dGTP → PPi + 2 H+ + dGMP | cytosol | 3.6.1.9, 3.6.1.19 | - | -
2'-Deoxyguanosine 5'-monophosphate phosphohydrolase | H2O + dGMP → Phosphate + Deoxyguanosine | cytosol | 3.1.3.5 | NC_010628_1_1111771_1112565 | -
2'-Deoxyadenosine 5'-monophosphate phosphohydrolase | H2O + dAMP → Phosphate + Deoxyadenosine | cytosol | 3.1.3.5 | NC_010628_1_1111771_1112565 | -
dUTP nucleotidohydrolase | H2O + dUTP → PPi + 2 H+ + dUMP | cytosol | 3.6.1.9, 3.6.1.19 | - | -
2'-Deoxyuridine 5'-monophosphate phosphohydrolase | H2O + dUMP → Phosphate + Deoxyuridine | cytosol | 3.1.3.5 | NC_010628_1_1111771_1112565 | -
XTP pyrophosphohydrolase | H2O + XTP → PPi + 2 H+ + XMP | cytosol | 3.6.1.9, 3.6.1.19 | - | -
Xanthosine 5'-phosphate phosphohydrolase | H2O + XMP → Phosphate + Xanthosine | cytosol | 3.1.3.5 | NC_010628_1_1111771_1112565 | -
Deamino-NAD+ nucleotidohydrolase | H2O + Deamido-NAD → 2 H+ + AMP + Nicotinate ribonucleotide | cytosol | 3.6.1.9, 3.6.1.19 | - | -
Nicotinate D-ribonucleotide phosphohydrolase | H2O + Nicotinate ribonucleotide → Phosphate + Nicotinate D-ribonucleoside | cytosol | 3.1.3.5 | NC_010628_1_1111771_1112565 | -
Dephospho-CoA nucleotidohydrolase | H2O + Dephospho-CoA → 2 H+ + AMP + Phosphopantetheine | cytosol | 3.6.1.9, 3.6.1.19 | - | -
2'-Deoxyinosine-5'-triphosphate pyrophosphohydrolase | H2O + dITP → PPi + 2 H+ + dIMP | cytosol | 3.6.1.9, 3.6.1.19 | - | -
5'-nucleotidase (dIMP) | H2O + dIMP → Phosphate + Deoxyinosine | cytosol | 3.1.3.5 | NC_010628_1_1111771_1112565 | -
5'-ribonucleotide phosphohydrolase | H2O + 5'-Ribonucleotide → Phosphate + H+ + Ribonucleoside | cytosol | 3.1.3.5 | NC_010628_1_1111771_1112565 | -
Dinucleotide nucleotidohydrolase | H2O + Dinucleotide → 2 Mononucleotide | cytosol | 3.6.1.9, 3.6.1.19 | - | -
inosine triphosphate pyrophosphatase | H2O + 6-Thioinosine-5'-triphosphate → PPi + H+ + 6-Thioinosine 5'-monophosphate | cytosol | 3.6.1.9, 3.6.1.19 | - | -